AGORA2 Helicobacter pylori HP250BSi: Xenobiotics metabolism
Organism: Helicobacter pylori HP250BSi
19 reactions and 12 genes.
Reactions are grouped by the subsystem they have in other AGORA2 strains.

1. alcophosphamide:NAD+ oxidoreductase (APOR)
   Aldophosphamide + H+ + NADH <-> Alcophosphamide + NAD+  (cytoplasm)
   Genes: WP_025448456.1 or HMPREF1447_RS01155 or HMPREF1447_RS03840

2. 2-carboxybenzaldehyde dehydrogenase (CBZALDDH)
   H2O + NAD+ + o-Formylbenzoic acid <-> 2 H+ + NADH + Phthalate  (cytoplasm)
   Genes: WP_001949375.1 or HMPREF1447_RS00405

3. cis-3-Chloro-2-propene-1-ol:NAD+ oxidoreductase (CLPOR)
   cis-3-Chloro-2-propene-1-ol + NAD+ <-> cis-3-Chloroallyl aldehyde + H+ + NADH  (cytoplasm)
   Genes: WP_025448456.1 or HMPREF1447_RS03840 or HMPREF1447_RS01155

4. 5-deoxy-5-fluorocytidine aminohydrolase (DOFCAH)
   5-Deoxy-5-fluorocytidine + H2O + H+ <-> 5-Deoxy-5-fluorouridine + Ammonium  (cytoplasm)
   Genes: HMPREF1447_RS07120

5. formaldehyde:NAD+ oxidoreductase (mycothiol-formylating) (FALDOR)
   formaldehyde + Mycothiol + NAD+ <-> H+ + NADH + S-Formylmycothiol  (cytoplasm)
   Genes: WP_001949375.1 or HMPREF1447_RS00405

6. 5-fluorouridine monophosphate:diphosphate phospho-alpha-D-ribosyl-transferase (FUMNPRT)
   5-Fluorouracil + H+ + 5-Phospho-alpha-D-ribose 1-diphosphate <-> 5-Fluorouridine monophosphate + Diphosphate  (cytoplasm)
   Genes: WP_025448335.1

7. ATP:guanidinoethyyl-methyl-phosphate phosphotransferase (GEMPPT)
   ATP + Guanidinoethyl methyl phosphate <-> ADP + H+ + N-Phosphoguanidinoethyl methyl phosphate  (cytoplasm)
   Genes: HMPREF1447_RS05730

8. Trichloroethanol:NAD+ Oxidoreductase (HMR_7038), EC 1.1.1.1
   Chloral Hydrate + H+ + NADH -> Trichloroethanol + H2O + NAD+  (cytoplasm)
   Genes: WP_025448456.1 or HMPREF1447_RS01155 or HMPREF1447_RS03840

9. 4-Hydroxymethylsalicylaldehyde: NAD+ Oxidoreductase (HMSALDOR)
   2-Hydroxy-4-hydroxymethyl-benzaldehyde + H2O + NAD+ <-> 4-Hydroxymethylsalicylate + 2 H+ + NADH  (cytoplasm)
   Genes: HMPREF1447_RS00405 or WP_001949375.1

10. 1-Hydroxy-2-naphthaldehyde: NAD+ Oxidoreductase (HNALDOR)
   1-Hydroxy-2-naphthaldehyde + H2O + NAD+ <-> 1-Hydroxy-2-naphthoate + 2 H+ + NADH  (cytoplasm)
   Genes: HMPREF1447_RS00405 or WP_001949375.1

11. 4-hydroxy-5-phenyltetrahydro-1,3-oxazin-2-one:NAD+ oxidoreductase (HPTHOOR)
   4-Hydroxy-5-phenyltetrahydro-1,3-oxazin-2-one + NAD+ <-> 5-Phenyl-1,3-oxazinane-2,4-dione + H+ + NADH  (cytoplasm)
   Genes: WP_025448456.1 or HMPREF1447_RS03840 or HMPREF1447_RS01155

12. ATP:5-methyldeoxycytidine-5-phosphate phosphotransferase (MDOCPPT)
   ATP + Deoxy-5-methylcytidylate <-> 5-Methyldeoxycytidine diphosphate + ADP  (cytoplasm)
   Genes: WP_001983510.1

13. 3-Methylsalicylaldehyde: NAD+ Oxidoreductase (MSALDOR)
   H2O + 2-Hydroxy-3-methylbenzaldehyde + NAD+ <-> 3-Methylsalicylate + 2 H+ + NADH  (cytoplasm)
   Genes: HMPREF1447_RS00405 or WP_001949375.1

14. 1-Naphthaldehyde: NAD+ Oxidoreductase (NPTHALDOR)
   1-Naphthaldehyde + H2O + NAD+ <-> alpha-Naphthoic acid + 2 H+ + NADH  (cytoplasm)
   Genes: WP_001949375.1 or HMPREF1447_RS00405

15. 2-Naphthaldehyde: NAD+ Oxidoreductase (NPTHLTOR)
   2-Naphthaldehyde + H2O + NAD+ <-> beta-Naphthoic acid + 2 H+ + NADH  (cytoplasm)
   Genes: WP_001949375.1 or HMPREF1447_RS00405

16. 2-phenyl-1,3-propanediol monocarbamate:NAD+ oxidoreductase (PPDMCOR)
   2-Phenyl-1,3-propanediol monocarbamate + NAD+ <-> 3-Carbamoyl-2-phenylpropionaldehyde + H+ + NADH  (cytoplasm)
   Genes: WP_025448456.1 or HMPREF1447_RS03840 or HMPREF1447_RS01155

17. trans-3-Chloro-2-propene-1-ol:NAD+ oxidoreductase (TCLPOR)
   NAD+ + trans-3-Chloro-2-propene-1-ol <-> H+ + NADH + trans-3-Chloroallyl aldehyde  (cytoplasm)
   Genes: WP_025448456.1 or HMPREF1447_RS01155 or HMPREF1447_RS03840

18. 6-thioinosine 5-monophosphate:NAD+ oxidoreductase (TIMNPOR)
   6-Thioinosine 5-monophosphate + H2O + NAD+ <-> 6-Thioxanthine 5-monophosphate + H+ + NADH  (cytoplasm)
   Genes: WP_001949838.1

19. ATP:viomycin O-phosphotransferase (VMCNPT)
   ATP + Viomycin <-> ADP + H+ + O-Phosphoviomycin  (cytoplasm)
   Genes: HMPREF1447_RS02715 or WP_001949169.1